One subsystem of EMBL GEMs Staphylococcus aureus subsp aureus NCTC 8325, a genome-scale metabolic model of Staphylococcus aureus subsp aureus NCTC 8325: 7 reactions and 1 gene.
The model file names no subsystems; reactions are grouped by the subsystem or pathway that their identifiers have in BiGG, VMH, KEGG or MetaCyc, so a group may be only a fragment of its pathway.

1. 4 hydroxyphenylacetate 3 monooxygenase nadh, EC 1.14.14.9
   H+ + NADH + O2 + 4-Hydroxyphenylacetate -> H2O + NAD+ + 3-4-Dihydroxyphenylacetate  (cytosol)

2. 3 4 dihydroxyphenylacetate 2 3 dioxygenase, EC 1.13.11.15
   O2 + 3-4-Dihydroxyphenylacetate -> H+ + 2-Hydroxy-5-carboxymethylmuconate-Semialdehyde  (cytosol)

3. 4 carboxy 2 hydroxymuconate 6 semialdehyde dehydrogenase, EC 1.2.1.60
   H2O + NAD+ + 2-Hydroxy-5-carboxymethylmuconate-Semialdehyde -> 2 H+ + NADH + 5-Carboxymethyl-2-hydroxymuconate  (cytosol)

4. 5 carboxymethyl 2 hydroxymuconate delta isomerase, EC 5.3.3.10
   5-Carboxymethyl-2-hydroxymuconate -> 5-Carboxy-2-oxohept-3-enedioate  (cytosol)

5. 5 carboxy 2 oxohept 3 enedioate decarboxylation
   H+ + 5-Carboxy-2-oxohept-3-enedioate -> CO2 + 2-Hydroxyhepta-2-4-dienedioate  (cytosol)
   Genes: YP_499459.1

6. 2hh24dd hydratase
   H2O + 2-Hydroxyhepta-2-4-dienedioate -> 4-Hydroxy-2-ketopimelate  (cytosol)

7. 4h2kpi Lyase, EC 4.1.2.52
   4-Hydroxy-2-ketopimelate -> Pyruvate + Succinic semialdehyde  (cytosol)

Subsystem: 4 hydroxyphenylacetate catabolism